A KEGG organism pathway
Organism: Corynebacterium pseudotuberculosis 1/06-A (Prokaryotes > Bacteria > Actinomycetota > Corynebacterium)
Derived from the reference map by orthology, which does not show that the pathway is active here.

## Reaction sequence 1
1. L-Aspartate => 4-Phospho-L-aspartate. ATP + L-Aspartate <=> ADP + 4-Phospho-L-aspartate (R00480, EC 2.7.2.4). Catalysed by aspartate kinase: lysC (Cp106_0170).
2. 4-Phospho-L-aspartate => L-Aspartate 4-semialdehyde. L-Aspartate 4-semialdehyde + Orthophosphate + NADP+ <=> 4-Phospho-L-aspartate + NADPH + H+ (R02291, EC 1.2.1.11). Catalysed by aspartate-semialdehyde dehydrogenase: asd (Cp106_0172).
3. L-Aspartate 4-semialdehyde <=> L-Homoserine. L-Homoserine + NAD+ <=> L-Aspartate 4-semialdehyde + NADH + H+ (R01773, EC 1.1.1.3). Catalysed by homoserine dehydrogenase: thrA (Cp106_0816). Alternatively: L-Homoserine + NADP+ <=> L-Aspartate 4-semialdehyde + NADPH + H+ (R01775, EC 1.1.1.3). Catalysed by homoserine dehydrogenase: thrA.
4. L-Homoserine => O-Phospho-L-homoserine. ATP + L-Homoserine <=> ADP + O-Phospho-L-homoserine (R01771, EC 2.7.1.39). Catalysed by homoserine kinase: thrB (Cp106_0817).
5. O-Phospho-L-homoserine => L-Threonine. O-Phospho-L-homoserine + H2O <=> L-Threonine + Orthophosphate (R01466, EC 4.2.3.1). Catalysed by threonine synthase: thrC (Cp106_1440).

## Reaction sequence 2
1. 3-Phospho-D-glycerate <=> 3-Phosphonooxypyruvate. 3-Phospho-D-glycerate + NAD+ <=> 3-Phosphonooxypyruvate + NADH + H+ (R01513, EC 1.1.1.95). Catalysed by D-3-phosphoglycerate dehydrogenase / 2-oxoglutarate reductase: serA (Cp106_0881).
2. 3-Phosphonooxypyruvate <=> O-Phospho-L-serine. O-Phospho-L-serine + 2-Oxoglutarate <=> 3-Phosphonooxypyruvate + L-Glutamate (R04173, EC 2.6.1.52). Catalysed by phosphoserine aminotransferase: serC (Cp106_0588).
3. O-Phospho-L-serine => L-Serine. O-Phospho-L-serine + H2O <=> L-Serine + Orthophosphate (R00582, EC 3.1.3.3). Catalysed by phosphoserine phosphatase: serB (Cp106_1623).

## Reaction sequence 3
1. Choline => Betaine aldehyde. Choline + Acceptor <=> Betaine aldehyde + Reduced acceptor (R01025, EC 1.1.99.1). Catalysed by choline dehydrogenase: betA (Cp106_1742).
2. Betaine aldehyde => Betaine. Betaine aldehyde + NAD+ + H2O <=> Betaine + NADH + 2 H+ (R02565, EC 1.2.1.8). Catalysed by betaine-aldehyde dehydrogenase: gbsA (Cp106_1740). Alternatively: Betaine aldehyde + NADP+ + H2O <=> Betaine + NADPH + 2 H+ (R02566, EC 1.2.1.8). Catalysed by betaine-aldehyde dehydrogenase: gbsA.

## Reaction sequence 4
1. Glycine + Lipoylprotein <=> [Protein]-S8-aminomethyldihydrolipoyllysine + CO2 (R03425, EC 1.4.4.2). Catalysed by glycine cleavage system P protein (glycine dehydrogenase): gcvP (Cp106_1420).
2. [Protein]-S8-aminomethyldihydrolipoyllysine + Tetrahydrofolate <=> Dihydrolipoylprotein + 5,10-Methylenetetrahydrofolate + Ammonia (R04125, EC 2.1.2.10). Catalysed by glycine cleavage system T protein (aminomethyltransferase): gcvT (Cp106_1421).
3. Dihydrolipoylprotein => Lipoylprotein. Dihydrolipoylprotein + NAD+ <=> Lipoylprotein + NADH + H+ (R03815, EC 1.8.1.4). Catalysed by dihydrolipoyl dehydrogenase: lpd (Cp106_0234).
4. From the substrate of step 2: Glycine + Tetrahydrofolate => Ammonia + 5,10-Methylenetetrahydrofolate. Glycine + Tetrahydrofolate + NAD+ <=> 5,10-Methylenetetrahydrofolate + Ammonia + CO2 + NADH + H+ (R01221, EC 1.4.1.27). Catalysed by glycine cleavage system P protein (glycine dehydrogenase): gcvP; dihydrolipoyl dehydrogenase: lpd; glycine cleavage system T protein (aminomethyltransferase): gcvT; glycine cleavage system H protein: gcvH (Cp106_1422).

## Further reactions
* Glycine <=> L-Serine. 5,10-Methylenetetrahydrofolate + Glycine + H2O <=> Tetrahydrofolate + L-Serine (R00945, EC 2.1.2.1). Catalysed by glycine hydroxymethyltransferase: glyA (Cp106_0712).
* L-Serine => Pyruvate. L-Serine <=> Pyruvate + Ammonia (R00220, EC 4.3.1.17, 4.3.1.19). Catalysed by L-serine dehydratase: sdaA (Cp106_0357), sdaB (Cp106_1140); threonine dehydratase: ilvA (Cp106_1354).
* L-Serine + L-Homocysteine => L-Cystathionine. L-Serine + L-Homocysteine <=> L-Cystathionine + H2O (R01290, EC 4.2.1.22). Catalysed by cystathionine beta-synthase: cbs (Cp106_0603).
* L-Threonine => 2-Oxobutanoate. L-Threonine <=> 2-Oxobutanoate + Ammonia (R00996, EC 4.3.1.19). Catalysed by threonine dehydratase: ilvA.
* L-Serine => L-Cysteine. L-Serine + Hydrogen sulfide <=> L-Cysteine + H2O (R00891, EC 4.2.1.22). Catalysed by cystathionine beta-synthase: cbs.
* L-Serine => L-Tryptophan. L-Serine + Indoleglycerol phosphate <=> L-Tryptophan + D-Glyceraldehyde 3-phosphate + H2O (R02722, EC 4.2.1.20). Catalysed by tryptophan synthase alpha chain: trpA (Cp106_2044); tryptophan synthase beta chain: trpB (Cp106_2043).
* D-Glycerate => 2-Phospho-D-glycerate. D-Glycerate + ATP <=> 2-Phospho-D-glycerate + ADP (R08572, EC 2.7.1.165). Catalysed by glycerate 2-kinase: glxK (Cp106_1322).
* 2-Phospho-D-glycerate <=> 3-Phospho-D-glycerate (R01518, EC 5.4.2.11). Catalysed by 2,3-bisphosphoglycerate-dependent phosphoglycerate mutase: gpmA (Cp106_0251).

This pathway is Glycine, serine and threonine metabolism - Corynebacterium pseudotuberculosis 1/06-A.
KEGG pathway cod00260
Class: Metabolism > Amino acid metabolism

Serine is derived from 3-phospho-D-glycerate, an intermediate of glycolysis, and glycine is derived from serine. Threonine is an essential amino acid, which animals cannot synthesize. In bacteria and plants, threonine is derived from aspartate.

## Modules complete in this genome
* Serine biosynthesis, glycerate-3P => serine (M00020)
* Threonine biosynthesis, aspartate => homoserine => threonine (M00018)
* Betaine biosynthesis, choline => betaine (M00555)
* Glycine cleavage system (M00621)
